guanine and guanosine salvage in [Clostridium] innocuum
Subsystem of Clostridium_innocuum_HFG2 (aitorres2/Analysis-of-Metabolic-Interactions-in-a-Synthetic-Consortium-Including-Butyrogenic-Gut-Microbes), a genome-scale metabolic model of [Clostridium] innocuum. It holds 18 reactions and 6 genes.

- Phosphate + Adenosine <-> Adenine + Ribose 1-phosphate in the cytosol. Adenosine:phosphate alpha-D-ribosyltransferase (EC 2.4.2.1), encoded by contig_11_40901_40110 or contig_7_120707_121513.
- PRPP + Adenine -> PPi + H+ + AMP in the cytosol. AMP:diphosphate phospho-D-ribosyltransferase (EC 2.4.2.7), encoded by contig_3_45590_46099 or contig_43_86851_86321.
- Phosphate + Deoxyadenosine <-> Adenine + deoxyribose-1-phosphate in the cytosol. Deoxyadenosine:orthophosphate ribosyltransferase (EC 2.4.2.1), encoded by contig_11_40901_40110 or contig_7_120707_121513.
- Phosphate + Deoxyguanosine <-> Guanine + deoxyribose-1-phosphate in the cytosol. Deoxyguanosine:orthophosphate ribosyltransferase (EC 2.4.2.2, 2.4.2.4), encoded by contig_11_40901_40110 or contig_58_210106_211401 or contig_7_120707_121513.
- PRPP + Guanine -> PPi + H+ + GMP in the cytosol. GMP:diphosphate 5-phospho-alpha-D-ribosyltransferase (EC 2.4.2.7), encoded by contig_3_45590_46099 or contig_43_86851_86321 or contig_5_11028_11594.
- Phosphate + Guanosine <-> Ribose 1-phosphate + Guanine in the cytosol. guanosine:phosphate alpha-D-ribosyltransferase (EC 2.4.2.1), encoded by contig_11_40901_40110 or contig_7_120707_121513.
- Phosphate + Inosine <-> Ribose 1-phosphate + HYXN in the cytosol. inosine:phosphate alpha-D-ribosyltransferase (EC 2.4.2.1), encoded by contig_11_40901_40110 or contig_7_120707_121513.
- PRPP + HYXN -> PPi + H+ + IMP in the cytosol. IMP:diphosphate phospho-D-ribosyltransferase (EC 2.4.2.8), encoded by contig_43_86851_86321.
- Phosphate + Deoxyinosine <-> HYXN + deoxyribose-1-phosphate in the cytosol. Deoxyinosine:orthophosphate ribosyltransferase (EC 2.4.2.2, 2.4.2.4), encoded by contig_11_40901_40110 or contig_58_210106_211401 or contig_7_120707_121513.
- Phosphate + Deoxyuridine <-> Uracil + deoxyribose-1-phosphate in the cytosol. deoxyuridine:orthophosphate 2-deoxy-D-ribosyltransferase (EC 2.4.2.2, 2.4.2.4), encoded by contig_11_40901_40110 or contig_58_210106_211401 or contig_7_120707_121513.
- Phosphate + Nebularine <-> Ribose 1-phosphate + Purine in the cytosol. purine-nucleoside:phosphate ribosyltransferase (EC 2.4.2.1), encoded by contig_11_40901_40110 or contig_7_120707_121513.
- Phosphate + N-Ribosylnicotinamide -> H+ + Ribose 1-phosphate + Nicotinamide in the cytosol. N-Ribosylnicotinamide:orthophosphate ribosyltransferase (EC 2.4.2.1), encoded by contig_11_40901_40110 or contig_7_120707_121513.
- Phosphate + Nicotinate D-ribonucleoside -> H+ + Ribose 1-phosphate + Niacin in the cytosol. Nicotinate D-ribonucleoside:orthophosphate ribosyltransferase (EC 2.4.2.1), encoded by contig_11_40901_40110 or contig_7_120707_121513.
- Phosphate + Xanthosine -> Ribose 1-phosphate + XAN in the cytosol. Xanthosine:orthophosphate ribosyltransferase (EC 2.4.2.1), encoded by contig_11_40901_40110 or contig_7_120707_121513.
- PRPP + XAN -> PPi + H+ + XMP in the cytosol. XMP:pyrophosphate phosphoribosyltransferase (EC 2.4.2.8), encoded by contig_43_86851_86321 or contig_5_11028_11594.
- PRPP + Mercaptopurine <-> PPi + 6-Thioinosine 5'-monophosphate in the cytosol. 6-thioinosine 5'-monophosphate:diphosphate phospho-D-ribosyltransferase (EC 2.4.2.8), encoded by contig_43_86851_86321.
- PRPP + 6-Methylmercaptopurine -> PPi + 6-Methylthioinosine-5'-monophosphate in the cytosol. 6-methylthiopurine 5'-monophosphate ribonucleotide:diphosphate phospho-D-ribosyltransferase (EC 2.4.2.8), encoded by contig_43_86851_86321.
- PRPP + Thioguanine <-> PPi + 6-Thioguanosine monophosphate in the cytosol. 6-thioguanosine monophosphate:diphosphate phospho-D-ribosyltransferase (EC 2.4.2.8), encoded by contig_43_86851_86321.

Genes: contig_3_45590_46099, contig_43_86851_86321, contig_5_11028_11594, contig_11_40901_40110, contig_7_120707_121513, contig_58_210106_211401